One subsystem of bigg_example (MGXlab/DNNGIOR), a genome-scale metabolic model of Helicobacter pylori UM084: 4 reactions and 3 genes.
The model file names no subsystems; reactions are grouped by the subsystem or pathway that their identifiers have in BiGG, VMH, KEGG or MetaCyc, so a group may be only a fragment of its pathway.

reaction | equation | compartment | EC | gene rule | PMID
Murein crosslinking transpeptidase 1A:(A2pm->D-ala) (periplasm) | Two linked disacharide pentapeptide murein units (uncrosslinked, middle of chain) => D-Alanine + Two disacharide linked murein units, pentapeptide crosslinked tetrapeptide (A2pm->D-ala) (middle of chain) | periplasm | - | fig_1355530_3_peg_1137_N203_02525 | -
Murein crosslinking transpeptidase 1B:(A2pm->A2pm) (periplasm) | Two linked disacharide pentapeptide murein units (uncrosslinked, middle of chain) => D-Alanyl-D-alanine + Two disacharide linked murein units, pentapeptide corsslinked tripeptide (A2pm->A2pm) (middle of chain) | periplasm | - | fig_1355530_3_peg_1137_N203_02525 | -
Murein polymerizing transglycosylase 2 (three linked units) | Two linked disacharide pentapeptide murein units (uncrosslinked, middle of chain) [periplasm] + Undecaprenyl-diphospho-N-acetylmuramoyl-(N-acetylglucosamine)-L-ala-D-glu-meso-2,6-diaminopimeloyl-D-ala-D-ala [cytosol] => H+ [cytosol] + Three linked disacharide pentapeptide murein units (uncrosslinked, middle of chain) [periplasm] + Undecaprenyl diphosphate [cytosol] | several | - | fig_1355530_3_peg_948_N203_08375 or (fig_1355530_3_peg_1132_N203_02500 and fig_1355530_3_peg_948_N203_08375) | -
Murein crosslinking transpeptidase 1A:(A2pm->D-ala) (periplasm) | Three linked disacharide pentapeptide murein units (uncrosslinked, middle of chain) => 2 D-Alanine + Three disacharide linked murein units (pentapeptide crosslinked tetrapeptide (A2pm->D-ala) tetrapeptide corsslinked tetrapeptide (A2pm->D-ala)) (middle of chain) | periplasm | - | fig_1355530_3_peg_1137_N203_02525 | -

Subsystem: Murein Biosynthesis